# Cardiolipin Biosynthesis CL(i-12:0/a-13:0/a-21:0/i-24:0)[rac] (SMP0356915)

Organism: Homo sapiens
Category: Metabolite Pathway / Metabolic

## Description
Cardiolipin (CL) is an important component of the inner mitochondrial membrane where it constitutes about 20% of the total lipid composition. It is essential for the optimal function of numerous enzymes that are involved in mitochondrial energy metabolism (Wikipedia). Cardiolipin biosynthesis occurs mainly in the mitochondria, but there also exists an alternative synthesis route for CDP-diacylglycerol that takes place in the endoplasmic reticulum. This second route may supplement this pathway. All membrane-localized enzymes are coloured dark green in the image. First, dihydroxyacetone phosphate (or glycerone phosphate) from glycolysis is used by the cytosolic enzyme glycerol-3-phosphate dehydrogenase [NAD(+)] to synthesize sn-glycerol 3-phosphate. Second, the mitochondrial outer membrane enzyme glycerol-3-phosphate acyltransferase esterifies an acyl-group to the sn-1 position of sn-glycerol 3-phosphate to form 1-acyl-sn-glycerol 3-phosphate (lysophosphatidic acid or LPA). Third, the enzyme 1-acyl-sn-glycerol-3-phosphate acyltransferase converts LPA into phosphatidic acid (PA or 1,2-diacyl-sn-glycerol 3-phosphate) by esterifying an acyl-group to the sn-2 position of the glycerol backbone. PA is then transferred to the inner mitochondrial membrane to continue cardiolipin synthesis. Fourth, magnesium-dependent phosphatidate cytidylyltransferase catalyzes the conversion of PA into CDP-diacylglycerol. Fifth, CDP-diacylglycerol--glycerol-3-phosphate 3-phosphatidyltransferase synthesizes phosphatidylglycerophosphate (PGP). Sixth, phosphatidylglycerophosphatase and protein-tyrosine phosphatase dephosphorylates PGP to form phosphatidylglycerol (PG). Last, cardiolipin synthase catalyzes the synthesis of cardiolipin by transferring a phosphatidyl group from a second CDP-diacylglycerol to PG. It requires a divalent metal cation cofactor.

## Reactions among these elements
1. Dihydroxyacetone phosphate + NADH => Glycerol 3-phosphate + NAD; catalysed by Glycerol-3-phosphate dehydrogenase [NAD(+)], cytoplasmic (GPD1)
2. Isododecanoyl-CoA + Glycerol 3-phosphate => Coenzyme A + LysoPA(i-12:0/0:0); catalysed by Glycerol-3-phosphate acyltransferase (GPAM)
3. LysoPA(i-12:0/0:0) + Anteisotridecanoyl-CoA => PA(i-12:0/a-13:0) + Coenzyme A; catalysed by 1-Acyl-sn-glycerol-3-phosphate acyltransferase epsilon (AGPAT5)
4. Cytidine triphosphate + PA(i-12:0/a-13:0) => Pyrophosphate + CDP-DG(i-12:0/a-13:0); catalysed by Phosphatidate cytidylyltransferase 2 (CDS2)
5. CDP-DG(i-12:0/a-13:0) + Glycerol 3-phosphate => PGP(i-12:0/a-13:0) + Cytidine monophosphate; catalysed by CDP-diacylglycerol--glycerol-3-phosphate 3-phosphatidyltransferase, mitochondrial (PGS1)

## Proteins
Glycerol-3-phosphate dehydrogenase [NAD(+)], cytoplasmic (GPD1, P21695); 1-Acyl-sn-glycerol-3-phosphate acyltransferase epsilon (AGPAT5, Q9NUQ2); Phosphatidate cytidylyltransferase 2 (CDS2, O95674); CDP-diacylglycerol--glycerol-3-phosphate 3-phosphatidyltransferase, mitochondrial (PGS1, Q32NB8); Phosphatidylglycerophosphatase and protein-tyrosine phosphatase 1 (PTPMT1, Q8WUK0); Cardiolipin synthase (CRLS1, Q9UJA2); Glycerol-3-phosphate acyltransferase

## Genes in the diagram
GPAM

## Metabolites
Anteisotridecanoyl-CoA; CDP-DG(a-21:0/i-24:0); CDP-DG(i-12:0/a-13:0); Coenzyme A; Cytidine monophosphate; Cytidine triphosphate; Dihydroxyacetone phosphate; Glycerol 3-phosphate; Hydrogen Ion; Isododecanoyl-CoA; LysoPA(i-12:0/0:0); NAD; NADH; PA(i-12:0/a-13:0); PG(16:0/16:0); PGP(i-12:0/a-13:0); Phosphate; Pyrophosphate; Water

## References
PMID 16678169, PMID 21173190, PMID 22409430, PMID 18238778, PMID 16460752, PMID 24549054, PMID 7772607, PMID 14702039, PMID 17974005